One subsystem of Stanieria-Cyanosphaera (paromita98/RECONSTRUCTION-OF-GENOME-SCALE-METABOLIC-MODEL), a genome-scale metabolic model of Stanieria cyanosphaera: 5 reactions and 1 gene.

- Lycopene => gamma-Carotene in the cytosol. carotenoid beta-end group lyase (decyclizing) (EC 5.5.1.19), encoded by NC_019748_1_4429279_4427285. KEGG R05341; MetaNetX MNXR101031.
- gamma-Carotene => beta-Carotene in the cytosol. carotenoid beta-end group lyase (decyclizing) (EC 5.5.1.19), encoded by NC_019748_1_4429279_4427285. KEGG R03824; MetaNetX MNXR100063.
- delta-Carotene => alpha-Carotene in the cytosol. carotenoid beta-end group lyase (decyclizing) (EC 5.5.1.19), encoded by NC_019748_1_4429279_4427285. KEGG R06962; MetaNetX MNXR101028.
- Neurosporene => beta-Zeacarotene in the cytosol. carotenoid beta-end group lyase (decyclizing) (EC 5.5.1.19), encoded by NC_019748_1_4429279_4427285. KEGG R04801; MetaNetX MNXR109126.
- beta-Zeacarotene => 7,8-Dihydro-beta-carotene in the cytosol. carotenoid beta-end group lyase (decyclizing) (EC 5.5.1.19), encoded by NC_019748_1_4429279_4427285. KEGG R07856; MetaNetX MNXR111439.

Subsystem: lutein biosynthesis